A KEGG organism pathway
Organism: Mycolicibacterium sediminis (Prokaryotes > Bacteria > Actinomycetota > Mycolicibacterium) (part 9 of 9)
Derived from the reference map by orthology, which does not show that the pathway is active here.

Further reactions:
- Pyridoxal <=> Pyridoxamine. Pyridoxamine + H2O + Oxygen <=> Pyridoxal + Ammonia + Hydrogen peroxide (R01710, EC 1.4.3.5). Catalysed by pyridoxamine 5'-phosphate oxidase: pdxH.
- Pyridoxal <=> Pyridoxine. Pyridoxine + Oxygen <=> Pyridoxal + Hydrogen peroxide (R01711, EC 1.4.3.5). Catalysed by pyridoxamine 5'-phosphate oxidase: pdxH.
- (R)-S-Lactoylglutathione <=> (R)-Lactate. (R)-S-Lactoylglutathione + H2O <=> Glutathione + (R)-Lactate (R01736, EC 3.1.2.6). Catalysed by hydroxyacylglutathione hydrolase: MSEDJ_36880, MSEDJ_56720, MSEDJ_56740.
- O-Acetyl-L-homoserine <=> L-Homoserine. Acetyl-CoA + L-Homoserine <=> CoA + O-Acetyl-L-homoserine (R01776, EC 2.3.1.31). Catalysed by homoserine O-acetyltransferase/O-succinyltransferase: metX.
- Quinate <=> 3-Dehydroquinate. Quinate + NAD+ <=> 3-Dehydroquinate + NADH + H+ (R01872, EC 1.1.1.24). Catalysed by quinate/shikimate dehydrogenase (NAD+): aroE_1.
- D-Glucosamine <=> D-Glucosaminide. D-Glucosamine + D-Glucosaminide <=> D-Glucosaminide + H2O (R01966, EC 3.2.1.165). Catalysed by exo-1,4-beta-D-glucosaminidase: MSEDJ_43030.
- O-Acetyl-L-homoserine <=> L-Homocysteine. O-Acetyl-L-homoserine + Thiosulfate + Thioredoxin + H+ <=> L-Homocysteine + Sulfite + Thioredoxin disulfide + Acetate (R02026). Catalysed by cystathionine gamma-synthase: MSEDJ_55270; O-acetylhomoserine (thiol)-lyase: MSEDJ_25540.
- Imidazole-4-acetaldehyde <=> Imidazole-4-acetate. Imidazole-4-acetaldehyde + NAD+ + H2O <=> Imidazole-4-acetate + NADH + H+ (R04065, EC 1.2.1.3). Catalysed by aldehyde dehydrogenase (NAD+): MSEDJ_01130, MSEDJ_12400, MSEDJ_13960, MSEDJ_16030, MSEDJ_22740, MSEDJ_26840, MSEDJ_34410, MSEDJ_50350.
- N-Methylhistamine <=> Methylimidazole acetaldehyde. N-Methylhistamine + H2O + Oxygen <=> Methylimidazole acetaldehyde + Ammonia + Hydrogen peroxide (R04674, EC 1.4.3.4). Catalysed by monoamine oxidase: MSEDJ_05520, MSEDJ_21740, MSEDJ_29100.
- Nicotinamide-beta-riboside <=> Nicotinamide. Nicotinamide-beta-riboside + Orthophosphate <=> Nicotinamide + alpha-D-Ribose 1-phosphate (R02294, EC 2.4.2.1). Catalysed by purine-nucleoside phosphorylase: punA.
- Nicotinamide-beta-riboside <=> Nicotinamide D-ribonucleotide. Nicotinamide D-ribonucleotide + H2O <=> Nicotinamide-beta-riboside + Orthophosphate (R02323, EC 3.1.3.5). Catalysed by 5'-nucleotidase: MSEDJ_34060.
- Nicotinamide D-ribonucleotide <=> NAD+. NAD+ + H2O <=> AMP + Nicotinamide D-ribonucleotide (R00103, EC 3.6.1.22, 3.6.1.9). Catalysed by NAD+ diphosphatase: nudC; nucleoside triphosphate diphosphatase: mazG.
- Nicotinamide D-ribonucleotide <=> NAD+. ATP + Nicotinamide D-ribonucleotide <=> Diphosphate + NAD+ (R00137, EC 2.7.7.1, 2.7.7.18). Catalysed by nicotinate-nucleotide adenylyltransferase: nadD; HTH-type transcriptional regulator, transcriptional repressor of NAD biosynthesis genes: nadR.
- Nicotinamide-beta-riboside <=> Nicotinamide D-ribonucleotide. ATP + Nicotinamide-beta-riboside <=> ADP + Nicotinamide D-ribonucleotide (R02324, EC 2.7.1.22). Catalysed by HTH-type transcriptional regulator, transcriptional repressor of NAD biosynthesis genes: nadR.
- Propane-1,2-diol <=> Propanal. Propane-1,2-diol <=> Propanal + H2O (R02376, EC 4.2.1.28). Catalysed by propanediol dehydratase large subunit: MSEDJ_45340; propanediol dehydratase medium subunit: MSEDJ_45330; propanediol dehydratase small subunit: MSEDJ_45350.
- L-Rhamnose <=> L-Rhamnulose (R02437, EC 5.3.1.14). Catalysed by L-rhamnose isomerase / sugar isomerase: rhaI (MSEDJ_19040).
- L-Rhamnulose <=> L-Rhamnulose 1-phosphate. ATP + L-Rhamnulose <=> ADP + L-Rhamnulose 1-phosphate (R03014, EC 2.7.1.5). Catalysed by rhamnulokinase: rhaB.
- Deoxycytidine <=> Deoxyuridine. Deoxycytidine + H2O <=> Deoxyuridine + Ammonia (R02485, EC 3.5.4.5). Catalysed by cytidine deaminase: MSEDJ_26160.
- Deoxyuridine <=> dUMP. dUMP + H2O <=> Deoxyuridine + Orthophosphate (R02102, EC 3.1.3.5). Catalysed by 5'-nucleotidase: MSEDJ_34060.
- Deoxyuridine <=> Uracil. Deoxyuridine + Orthophosphate <=> Uracil + 2-Deoxy-D-ribose 1-phosphate (R02484, EC 2.4.2.4, 2.4.2.1). Catalysed by thymidine phosphorylase: deoA; purine-nucleoside phosphorylase: punA.
- beta-D-Fructose 6-phosphate <=> alpha-D-Glucose 6-phosphate. alpha-D-Glucose 6-phosphate <=> beta-D-Fructose 6-phosphate (R02740, EC 5.3.1.9). Catalysed by glucose-6-phosphate isomerase: pgi.
- 2-Deoxy-D-ribose 5-phosphate <=> D-Glyceraldehyde 3-phosphate. 2-Deoxy-D-ribose 5-phosphate <=> D-Glyceraldehyde 3-phosphate + Acetaldehyde (R01066, EC 4.1.2.4). Catalysed by deoxyribose-phosphate aldolase: deoC (MSEDJ_19990).
- 2-Deoxy-D-ribose 5-phosphate <=> Deoxyribose. 2-Deoxy-D-ribose 5-phosphate + ADP <=> Deoxyribose + ATP (R02750, EC 2.7.1.15). Catalysed by ribokinase: rbsK_1, rbsK_2.
- 3-Oxoacyl-[acyl-carrier protein] <=> (3R)-3-Hydroxyacyl-[acyl-carrier protein]. (3R)-3-Hydroxyacyl-[acyl-carrier protein] + NADP+ <=> 3-Oxoacyl-[acyl-carrier protein] + NADPH + H+ (R02767, EC 1.1.1.100). Catalysed by 3-oxoacyl-[acyl-carrier protein] reductase: MSEDJ_05450, MSEDJ_10130, MSEDJ_14120, MSEDJ_15950, fabG4, MSEDJ_25850, MSEDJ_29920, fabG_3, fabG_4, fabG_6, MSEDJ_50840.
- UDP-N-acetylmuramoyl-L-alanine <=> UDP-N-acetylmuramoyl-L-alanyl-D-glutamate. ATP + UDP-N-acetylmuramoyl-L-alanine + D-Glutamate <=> ADP + Orthophosphate + UDP-N-acetylmuramoyl-L-alanyl-D-glutamate (R02783, EC 6.3.2.9). Catalysed by UDP-N-acetylmuramoylalanine--D-glutamate ligase: murD (MSEDJ_37830).
- UDP-N-acetylmuramoyl-L-alanyl-gamma-D-glutamyl-L-lysine <=> UDPMurNAc(oyl-L-Ala-D-gamma-Glu-L-Lys-D-Ala-D-Ala). ATP + UDP-N-acetylmuramoyl-L-alanyl-gamma-D-glutamyl-L-lysine + D-Alanyl-D-alanine <=> ADP + Orthophosphate + UDPMurNAc(oyl-L-Ala-D-gamma-Glu-L-Lys-D-Ala-D-Ala) (R04573, EC 6.3.2.10). Catalysed by UDP-N-acetylmuramoyl-tripeptide--D-alanyl-D-alanine ligase: murF.
- UDPMurNAc(oyl-L-Ala-D-gamma-Glu-L-Lys-D-Ala-D-Ala) <=> MurAc(oyl-L-Ala-D-gamma-Glu-L-Lys-D-Ala-D-Ala)-diphospho-undecaprenol. UDPMurNAc(oyl-L-Ala-D-gamma-Glu-L-Lys-D-Ala-D-Ala) + di-trans,poly-cis-Undecaprenyl phosphate <=> UMP + MurAc(oyl-L-Ala-D-gamma-Glu-L-Lys-D-Ala-D-Ala)-diphospho-undecaprenol (R05629, EC 2.7.8.13). Catalysed by phospho-N-acetylmuramoyl-pentapeptide-transferase: mraY.
- MurAc(oyl-L-Ala-D-gamma-Glu-L-Lys-D-Ala-D-Ala)-diphospho-undecaprenol <=> Undecaprenyl-diphospho-N-acetylmuramoyl-(N-acetylglucosamine)-L-alanyl-gamma-D-glutamyl-L-lysyl-D-alanyl-D-alanine. MurAc(oyl-L-Ala-D-gamma-Glu-L-Lys-D-Ala-D-Ala)-diphospho-undecaprenol + UDP-N-acetyl-alpha-D-glucosamine <=> Undecaprenyl-diphospho-N-acetylmuramoyl-(N-acetylglucosamine)-L-alanyl-gamma-D-glutamyl-L-lysyl-D-alanyl-D-alanine + UDP (R05662, EC 2.4.1.227). Catalysed by UDP-N-acetylglucosamine--N-acetylmuramyl-(pentapeptide) pyrophosphoryl-undecaprenol N-acetylglucosamine transferase: murG.
- Undecaprenyl-diphospho-N-acetylmuramoyl-(N-acetylglucosamine)-L-alanyl-gamma-D-glutamyl-L-lysyl-D-alanyl-D-alanine <=> Undecaprenyl-diphospho-N-acetylmuramoyl-(N-acetylglucosamine)-L-alanyl-D-isoglutaminyl-L-lysyl-D-alanyl-D-alanine. ATP + Undecaprenyl-diphospho-N-acetylmuramoyl-(N-acetylglucosamine)-L-alanyl-gamma-D-glutamyl-L-lysyl-D-alanyl-D-alanine + Ammonia <=> ADP + Orthophosphate + Undecaprenyl-diphospho-N-acetylmuramoyl-(N-acetylglucosamine)-L-alanyl-D-isoglutaminyl-L-lysyl-D-alanyl-D-alanine (R05030, EC 6.3.5.13). Catalysed by lipid II isoglutaminyl synthase (glutamine-hydrolysing): MSEDJ_05110; lipid II isoglutaminyl synthase (glutamine-hydrolysing): MSEDJ_05100.
- XTP <=> Xanthosine 5'-phosphate. XTP + H2O <=> Xanthosine 5'-phosphate + Diphosphate (R02720, EC 3.6.1.66). Catalysed by XTP/dITP diphosphohydrolase: rdgB.
- 5-Hydroxyindoleacetaldehyde <=> Serotonin. Serotonin + H2O + Oxygen <=> 5-Hydroxyindoleacetaldehyde + Ammonia + Hydrogen peroxide (R02908, EC 1.4.3.4). Catalysed by monoamine oxidase: MSEDJ_05520, MSEDJ_21740, MSEDJ_29100.
- Pantetheine <=> Pantetheine 4'-phosphate. ATP + Pantetheine <=> ADP + Pantetheine 4'-phosphate (R02971, EC 2.7.1.33). Catalysed by type I pantothenate kinase: coaA; type III pantothenate kinase: coaX.
- UDP-N-acetylmuramoyl-L-alanine <=> UDP-N-acetylmuramate. ATP + UDP-N-acetylmuramate + L-Alanine <=> ADP + Orthophosphate + UDP-N-acetylmuramoyl-L-alanine (R03193, EC 6.3.2.8). Catalysed by UDP-N-acetylmuramate--alanine ligase: murC (MSEDJ_46250).
- O-Acetyl-L-homoserine <=> L-Cystathionine. O-Acetyl-L-homoserine + L-Cysteine <=> L-Cystathionine + Acetate (R03217, EC 2.5.1.48). Catalysed by cystathionine gamma-synthase: MSEDJ_55270.
- 4-Trimethylammoniobutanal <=> 4-Trimethylammoniobutanoate. 4-Trimethylammoniobutanal + NAD+ + H2O <=> 4-Trimethylammoniobutanoate + NADH + H+ (R03283, EC 1.2.1.3). Catalysed by aldehyde dehydrogenase (NAD+): MSEDJ_01130, MSEDJ_12400, MSEDJ_13960, MSEDJ_16030, MSEDJ_22740, MSEDJ_26840, MSEDJ_34410, MSEDJ_50350.
- 2-Carboxy-2,5-dihydro-5-oxofuran-2-acetate <=> 3-Carboxy-cis,cis-muconate (R03307, EC 5.5.1.2). Catalysed by 3-carboxy-cis,cis-muconate cycloisomerase: pcaB (MSEDJ_10050).
- 3-Carboxy-cis,cis-muconate <=> 3,4-Dihydroxybenzoate. 3,4-Dihydroxybenzoate + Oxygen <=> 3-Carboxy-cis,cis-muconate (R01631, EC 1.13.11.3). Catalysed by protocatechuate 3,4-dioxygenase, alpha subunit: pcaG (MSEDJ_10060); protocatechuate 3,4-dioxygenase, beta subunit: pcaH (MSEDJ_10070).
- 3-(2,3-Dihydroxyphenyl)propanoate <=> 2-Hydroxy-6-oxonona-2,4-diene-1,9-dioate. 3-(2,3-Dihydroxyphenyl)propanoate + Oxygen <=> 2-Hydroxy-6-oxonona-2,4-diene-1,9-dioate (R04376, EC 1.13.11.16). Catalysed by 2,3-dihydroxyphenylpropionate 1,2-dioxygenase: mhpB.
- 2-Carboxy-2,5-dihydro-5-oxofuran-2-acetate <=> 2-Oxo-2,3-dihydrofuran-5-acetate. 2-Carboxy-2,5-dihydro-5-oxofuran-2-acetate <=> 2-Oxo-2,3-dihydrofuran-5-acetate + CO2 (R03470, EC 4.1.1.44). Catalysed by 4-carboxymuconolactone decarboxylase: pcaC_1 (MSEDJ_01100), MSEDJ_03440, MSEDJ_09460, pcaC_4 (MSEDJ_12270), MSEDJ_31250, MSEDJ_31260, MSEDJ_50580, MSEDJ_50870; 3-oxoadipate enol-lactonase / 4-carboxymuconolactone decarboxylase: MSEDJ_10040.
- Cyanate <=> Carbamate. Cyanate + H+ + HCO3- <=> CO2 + Carbamate (R03546, EC 4.2.1.104). Catalysed by cyanate lyase: cynS (MSEDJ_08920).
- Carbamate <=> Carbamoyl phosphate. ATP + Carbamate <=> ADP + Carbamoyl phosphate (R01395, EC 6.3.5.5). Catalysed by carbamoyl-phosphate synthase large subunit: carB; carbamoyl-phosphate synthase small subunit: carA.
- D-Allose 6-phosphate <=> D-Allulose 6-phosphate (R09030, EC 5.3.1.6). Catalysed by ribose 5-phosphate isomerase B: derI2, derI1, MSEDJ_49470.
- L-Selenocysteine <=> L-Alanine + Hydrogen selenide. L-Selenocysteine + Reduced acceptor <=> Hydrogen selenide + L-Alanine + Acceptor (R03599, EC 4.4.1.16). Catalysed by cysteine desulfurase / selenocysteine lyase: csd (MSEDJ_38190).
- Aminoacetone <=> Methylglyoxal. Aminoacetone + H2O + Oxygen <=> Methylglyoxal + Ammonia + Hydrogen peroxide (R02529, EC 1.4.3.21, 1.4.3.4). Catalysed by monoamine oxidase: MSEDJ_05520, MSEDJ_21740, MSEDJ_29100; primary-amine oxidase: MSEDJ_34310, MSEDJ_45090.
- Glutaminyl-tRNA <=> L-Glutamyl-tRNA(Gln). Glutaminyl-tRNA + L-Glutamate + Orthophosphate + ADP <=> L-Glutamyl-tRNA(Gln) + L-Glutamine + ATP + H2O (R03905, EC 6.3.5.7). Catalysed by aspartyl-tRNA(Asn)/glutamyl-tRNA(Gln) amidotransferase subunit A: gatA (MSEDJ_32930); aspartyl-tRNA(Asn)/glutamyl-tRNA(Gln) amidotransferase subunit B: gatB (MSEDJ_32950); aspartyl-tRNA(Asn)/glutamyl-tRNA(Gln) amidotransferase subunit C: gatC (MSEDJ_32920).
- 3-Hydroxyisovaleryl-CoA <=> 3-Methylcrotonyl-CoA. 3-Hydroxyisovaleryl-CoA <=> 3-Methylcrotonyl-CoA + H2O (R04137, EC 4.2.1.17). Catalysed by enoyl-CoA hydratase: echA17, MSEDJ_38260, MSEDJ_49750, MSEDJ_55370; 3-hydroxyacyl-CoA dehydrogenase / enoyl-CoA hydratase / 3-hydroxybutyryl-CoA epimerase: MSEDJ_00200.
- alpha-D-Galactosyl-(1->4)-beta-D-galactosyl-(1->4)-beta-D-glucosyl-(1<->1)-ceramide <=> Lactosylceramide. alpha-D-Galactosyl-(1->4)-beta-D-galactosyl-(1->4)-beta-D-glucosyl-(1<->1)-ceramide + H2O <=> D-Galactose + Lactosylceramide (R03618, EC 3.2.1.22). Catalysed by alpha-galactosidase: MSEDJ_06990.
- (2S,3S)-3-Hydroxy-2-methylbutanoyl-CoA <=> 2-Methylacetoacetyl-CoA. (2S,3S)-3-Hydroxy-2-methylbutanoyl-CoA + NAD+ <=> 2-Methylacetoacetyl-CoA + NADH + H+ (R04203, EC 1.1.1.35). Catalysed by 3-hydroxyacyl-CoA dehydrogenase / enoyl-CoA hydratase / 3-hydroxybutyryl-CoA epimerase: MSEDJ_00200.
- (2S,3S)-3-Hydroxy-2-methylbutanoyl-CoA <=> 2-Methylbut-2-enoyl-CoA. (2S,3S)-3-Hydroxy-2-methylbutanoyl-CoA <=> 2-Methylbut-2-enoyl-CoA + H2O (R04204, EC 4.2.1.17). Catalysed by enoyl-CoA hydratase: echA17, MSEDJ_38260, MSEDJ_49750, MSEDJ_55370; 3-hydroxyacyl-CoA dehydrogenase / enoyl-CoA hydratase / 3-hydroxybutyryl-CoA epimerase: MSEDJ_00200.
- 2-Methylbut-2-enoyl-CoA <=> (S)-2-Methylbutanoyl-CoA. (S)-2-Methylbutanoyl-CoA + Acceptor <=> 2-Methylbut-2-enoyl-CoA + Reduced acceptor (R03172, EC 1.3.8.5, 1.3.8.7). Catalysed by acyl-CoA dehydrogenase: MSEDJ_04160, MSEDJ_07340, MSEDJ_14030, MSEDJ_21540, MSEDJ_21760, MSEDJ_28830, MSEDJ_29430, MSEDJ_29530, MSEDJ_44800, acd, MSEDJ_50760, MSEDJ_50850, MSEDJ_58250; short-chain 2-methylacyl-CoA dehydrogenase: MSEDJ_49780.
- 4-Hydroxyphenylethanol <=> 4-Hydroxyphenylacetaldehyde. 4-Hydroxyphenylethanol + NAD+ <=> 4-Hydroxyphenylacetaldehyde + NADH + H+ (R04304, EC 1.1.1.90). Catalysed by aryl-alcohol dehydrogenase: MSEDJ_29080.
- Cortolone <=> Tetrahydrocortisone. Cortolone + NAD+ <=> Tetrahydrocortisone + NADH + H+ (R04831, EC 1.1.1.53). Catalysed by 3alpha(or 20beta)-hydroxysteroid dehydrogenase: MSEDJ_43000.
- Cortol <=> Urocortisol. Cortol + NAD+ <=> Urocortisol + NADH + H+ (R04834, EC 1.1.1.53). Catalysed by 3alpha(or 20beta)-hydroxysteroid dehydrogenase: MSEDJ_43000.
- Pregnanediol <=> Pregnanolone. Pregnanediol + NAD+ <=> Pregnanolone + NADH + H+ (R04847, EC 1.1.1.53). Catalysed by 3alpha(or 20beta)-hydroxysteroid dehydrogenase: MSEDJ_43000.
- 3-(3-Hydroxyphenyl)propanoic acid <=> 3-(2,3-Dihydroxyphenyl)propanoate. 3-(3-Hydroxyphenyl)propanoic acid + Oxygen + NADH + H+ <=> 3-(2,3-Dihydroxyphenyl)propanoate + H2O + NAD+ (R06786, EC 1.14.13.127). Catalysed by 3-(3-hydroxy-phenyl)propionate hydroxylase: mhpA_1, mhpA_2.
- Phenylpropanoate <=> cis-3-(Carboxy-ethyl)-3,5-cyclo-hexadiene-1,2-diol. Phenylpropanoate + Oxygen + NADH + H+ <=> cis-3-(Carboxy-ethyl)-3,5-cyclo-hexadiene-1,2-diol + NAD+ (R06782, EC 1.14.12.19). Catalysed by 3-phenylpropionate/trans-cinnamate dioxygenase ferredoxin reductase component: MSEDJ_03990; 3-phenylpropionate/trans-cinnamate dioxygenase ferredoxin component: MSEDJ_08670.
- 5-Hydroxyindoleacetaldehyde <=> 5-Hydroxyindoleacetate. 5-Hydroxyindoleacetaldehyde + NAD+ + H2O <=> 5-Hydroxyindoleacetate + H+ + NADH (R04903, EC 1.2.1.3). Catalysed by aldehyde dehydrogenase (NAD+): MSEDJ_01130, MSEDJ_12400, MSEDJ_13960, MSEDJ_16030, MSEDJ_22740, MSEDJ_26840, MSEDJ_34410, MSEDJ_50350.
- 5-Hydroxykynurenamine <=> 4,6-Dihydroxyquinoline. 5-Hydroxykynurenamine + H2O + Oxygen <=> 4,6-Dihydroxyquinoline + Ammonia + Hydrogen peroxide + H2O (R04908, EC 1.4.3.4). Catalysed by monoamine oxidase: MSEDJ_05520, MSEDJ_21740, MSEDJ_29100.
- Se-Methyl-L-selenocysteine <=> Methaneselenol. Se-Methyl-L-selenocysteine + H2O <=> Pyruvate + Ammonia + Methaneselenol (R09366, EC 4.4.1.1). Catalysed by cystathionine gamma-lyase: MSEDJ_33490.
- L-Selenocysteine <=> L-Selenocystathionine. O-Phosphorylhomoserine + L-Selenocysteine <=> L-Selenocystathionine + Orthophosphate (R04944, EC 2.5.1.48). Catalysed by cystathionine gamma-synthase: MSEDJ_55270.
- Selenohomocysteine <=> L-Selenomethionine. Selenohomocysteine + 5-Methyltetrahydropteroyltri-L-glutamate <=> L-Selenomethionine + Tetrahydropteroyltri-L-glutamate (R09365, EC 2.1.1.13). Catalysed by 5-methyltetrahydrofolate--homocysteine methyltransferase: MSEDJ_45850.
- L-Selenomethionine <=> Methaneselenol. L-Selenomethionine + H2O <=> Methaneselenol + Ammonia + 2-Oxobutanoate (R04770, EC 4.4.1.1). Catalysed by cystathionine gamma-lyase: MSEDJ_33490.
- L-Selenomethionine <=> Selenomethionyl-tRNA(Met). ATP + L-Selenomethionine + tRNA(Met) <=> AMP + Diphosphate + Selenomethionyl-tRNA(Met) (R04773, EC 6.1.1.10). Catalysed by methionyl-tRNA synthetase: metG (MSEDJ_57400).
- L-Selenocysteine <=> L-Selenocystathionine. O-Succinyl-L-homoserine + L-Selenocysteine <=> L-Selenocystathionine + Succinate (R04946, EC 2.5.1.48). Catalysed by cystathionine gamma-synthase: MSEDJ_55270.
- trans-3-Chloroacrylic acid <=> trans-3-Chloroallyl aldehyde. trans-3-Chloroallyl aldehyde + H2O <=> trans-3-Chloroacrylic acid + 2 H+ (R05237, EC 1.2.1.3). Catalysed by aldehyde dehydrogenase (NAD+): MSEDJ_01130, MSEDJ_12400, MSEDJ_13960, MSEDJ_16030, MSEDJ_22740, MSEDJ_26840, MSEDJ_34410, MSEDJ_50350.
- trans-3-Chloroallyl aldehyde <=> trans-3-Chloro-2-propene-1-ol. trans-3-Chloro-2-propene-1-ol + NAD+ <=> trans-3-Chloroallyl aldehyde + NADH + H+ (R05233, EC 1.1.1.1). Catalysed by alcohol dehydrogenase: MSEDJ_04260, MSEDJ_18400; S-(hydroxymethyl)glutathione dehydrogenase / alcohol dehydrogenase: MSEDJ_01200, MSEDJ_10660; alcohol dehydrogenase, propanol-preferring: adhA, MSEDJ_52440.
- trans-3-Chloro-2-propene-1-ol <=> trans-1,3-Dichloropropene. trans-1,3-Dichloropropene + H2O <=> trans-3-Chloro-2-propene-1-ol + Hydrochloric acid (R05367, EC 3.8.1.5). Catalysed by haloalkane dehalogenase: dhaA (MSEDJ_37440).
- cis-3-Chloroacrylic acid <=> cis-3-Chloroallyl aldehyde. cis-3-Chloroallyl aldehyde + H2O <=> cis-3-Chloroacrylic acid + 2 H+ (R05238, EC 1.2.1.3). Catalysed by aldehyde dehydrogenase (NAD+): MSEDJ_01130, MSEDJ_12400, MSEDJ_13960, MSEDJ_16030, MSEDJ_22740, MSEDJ_26840, MSEDJ_34410, MSEDJ_50350.
- cis-3-Chloroallyl aldehyde <=> cis-3-Chloro-2-propene-1-ol. cis-3-Chloro-2-propene-1-ol + NAD+ <=> cis-3-Chloroallyl aldehyde + NADH + H+ (R05234, EC 1.1.1.1). Catalysed by alcohol dehydrogenase: MSEDJ_04260, MSEDJ_18400; S-(hydroxymethyl)glutathione dehydrogenase / alcohol dehydrogenase: MSEDJ_01200, MSEDJ_10660; alcohol dehydrogenase, propanol-preferring: adhA, MSEDJ_52440.
- cis-3-Chloro-2-propene-1-ol <=> cis-1,3-Dichloropropene. cis-1,3-Dichloropropene + H2O <=> cis-3-Chloro-2-propene-1-ol + Hydrochloric acid (R05368, EC 3.8.1.5). Catalysed by haloalkane dehalogenase: dhaA.
- Chloroacetic acid <=> Chloroacetaldehyde. Chloroacetaldehyde + NAD+ + H2O <=> Chloroacetic acid + NADH + H+ (R05286, EC 1.2.1.3). Catalysed by aldehyde dehydrogenase (NAD+): MSEDJ_01130, MSEDJ_12400, MSEDJ_13960, MSEDJ_16030, MSEDJ_22740, MSEDJ_26840, MSEDJ_34410, MSEDJ_50350.
- 2-Chloroethanol <=> 1,2-Dichloroethane. 1,2-Dichloroethane + H2O <=> 2-Chloroethanol + Hydrochloric acid (R05284, EC 3.8.1.5). Catalysed by haloalkane dehalogenase: dhaA.
- Chloroacetic acid <=> Glycolate. Chloroacetic acid + H2O <=> Glycolate + Hydrochloric acid (R05287, EC 3.8.1.2). Catalysed by 2-haloacid dehalogenase: dehII (MSEDJ_13990).
- Adipyl-CoA <=> 5-Carboxy-2-pentenoyl-CoA. Adipyl-CoA + FAD <=> 5-Carboxy-2-pentenoyl-CoA + FADH2 (R06943, EC 1.3.99.-). Catalysed by acyl-CoA dehydrogenase: MSEDJ_31880.
- cis-2-Chloro-4-carboxymethylenebut-2-en-1,4-olide <=> 2-Chloromaleylacetate. cis-2-Chloro-4-carboxymethylenebut-2-en-1,4-olide + H2O <=> 2-Chloromaleylacetate (R05511, EC 3.1.1.45). Catalysed by carboxymethylenebutenolidase: MSEDJ_09930, MSEDJ_14280, MSEDJ_35220, MSEDJ_42690.
- 4-Chlorophenol <=> 4-Chlorocatechol. 4-Chlorophenol + Oxygen + NADPH + H+ <=> 4-Chlorocatechol + NADP+ + H2O (R05441, EC 1.14.13.20). Catalysed by 2,4-dichlorophenol 6-monooxygenase: MSEDJ_41060.
- Biuret <=> Urea-1-carboxylate. Biuret + H2O <=> Urea-1-carboxylate + Ammonia (R05563, EC 3.5.1.84). Catalysed by biuret amidohydrolase: MSEDJ_42520.
- D-Galactarate <=> 5-Dehydro-4-deoxy-D-glucarate. D-Galactarate <=> 5-Dehydro-4-deoxy-D-glucarate + H2O (R05608, EC 4.2.1.42). Catalysed by L-talarate/galactarate dehydratase: MSEDJ_14380.
- Cobalt-precorrin 3 <=> Cobalt-precorrin 4. Cobalt-precorrin 3 + S-Adenosyl-L-methionine <=> Cobalt-precorrin 4 + S-Adenosyl-L-homocysteine (R05809, EC 2.1.1.131). Catalysed by precorrin-2 C20-methyltransferase / precorrin-3B C17-methyltransferase: MSEDJ_45390.
- L-Allothreonine <=> Glycine. L-Allothreonine <=> Glycine + Acetaldehyde (R06171, EC 4.1.2.48). Catalysed by threonine aldolase: MSEDJ_46890.
- (R,R)-Tartaric acid <=> 2-Hydroxy-3-oxosuccinate. (R,R)-Tartaric acid + NAD+ <=> 2-Hydroxy-3-oxosuccinate + NADH + H+ (R06180, EC 1.1.1.93). Catalysed by tartrate dehydrogenase/decarboxylase / D-malate dehydrogenase: MSEDJ_28690.
- 4-Fluoromuconolactone <=> 2-Maleylacetate. 4-Fluoromuconolactone + H2O <=> 2-Maleylacetate + Hydrofluoric acid (R08121, EC 3.1.1.45). Catalysed by carboxymethylenebutenolidase: MSEDJ_09930, MSEDJ_14280, MSEDJ_35220, MSEDJ_42690.
- 1D-chiro-Inositol <=> 1-Keto-D-chiro-inositol. 1D-chiro-Inositol + NAD+ <=> 1-Keto-D-chiro-inositol + NADH + H+ (R09951, EC 1.1.1.369). Catalysed by myo-inositol 2-dehydrogenase / D-chiro-inositol 1-dehydrogenase: MSEDJ_49040, iolG.
- Linamarin <=> Acetone cyanohydrin. Linamarin + H2O <=> Acetone cyanohydrin + beta-D-Glucose (R10040, EC 3.2.1.21). Catalysed by beta-glucosidase: MSEDJ_30990.
- Biotin sulfoxide <=> Biotin. Biotin sulfoxide + NADPH + H+ <=> Biotin + NADP+ + H2O (R10127, EC 1.-.-.-). Catalysed by biotin/methionine sulfoxide reductase: MSEDJ_35650.
- Propan-2-ol <=> Acetone. Propan-2-ol + NAD+ <=> Acetone + NADH + H+ (R10703, EC 1.1.1.-). Catalysed by NAD+-dependent secondary alcohol dehydrogenase Adh1: MSEDJ_36360.
- (S)-2-Aminobutanoate <=> 2-Oxobutanoate. (S)-2-Aminobutanoate + 2-Oxoglutarate <=> 2-Oxobutanoate + L-Glutamate (R10991, EC 2.6.1.42). Catalysed by branched-chain amino acid aminotransferase: MSEDJ_17050, ilvE.
- (S)-2-Aminobutanoate <=> gamma-L-Glutamyl-L-2-aminobutyrate. ATP + L-Glutamate + (S)-2-Aminobutanoate <=> ADP + Orthophosphate + gamma-L-Glutamyl-L-2-aminobutyrate (R10993, EC 6.3.2.2). Catalysed by glutamate---cysteine ligase: egtA.
- Isomaltose <=> D-Glucose. Isomaltose + H2O <=> alpha-D-Glucose + D-Glucose (R01718, EC 3.2.1.10). Catalysed by oligo-1,6-glucosidase: malL.
- Triacylated phosphatidyl-myo-inositol tetramannoside <=> Triacylated phosphatidyl-myo-inositol pentamannoside. beta-D-Mannosylphosphodecaprenol + Triacylated phosphatidyl-myo-inositol tetramannoside <=> Decaprenol phosphate + Triacylated phosphatidyl-myo-inositol pentamannoside (R11997, EC 2.4.1.-). Catalysed by alpha-1,2-mannosyltransferase: pimE (MSEDJ_54290).
- UDP-N-acetyl-alpha-D-muramoyl-L-alanyl-L-glutamate <=> UDP-N-acetylmuramoyl-L-alanyl-D-glutamate. ATP + UDP-N-acetyl-alpha-D-muramoyl-L-alanyl-L-glutamate + H2O <=> AMP + Diphosphate + UDP-N-acetylmuramoyl-L-alanyl-D-glutamate (R12271, EC 5.1.1.23). Catalysed by UDP-N-acetyl-alpha-D-muramoyl-L-alanyl-L-glutamate epimerase: MSEDJ_37820.
- Daidzin <=> Daidzein. Daidzin + H2O <=> Daidzein + beta-D-Glucose (R13051, EC 3.2.1.21). Catalysed by beta-glucosidase: MSEDJ_30990.
- 2-Aminoethylphosphonate <=> Phosphonoacetaldehyde. 2-Aminoethylphosphonate + Oxygen + H2O <=> Phosphonoacetaldehyde + Ammonia + Hydrogen peroxide (R13389, EC 1.5.3.27). Catalysed by 2-(methylaminoethyl)phosphonate oxidase: MSEDJ_15230.
- Acyl-[acyl-carrier protein] + Malonyl-[acyl-carrier protein] <=> 3-Oxoacyl-[acyl-carrier protein] + CO2 + Acyl-carrier protein (R02768, EC 2.3.1.179). Catalysed by 3-oxoacyl-[acyl-carrier-protein] synthase II: fabF.
- 1,3,4,6-Tetrachloro-1,4-cyclohexadiene + H2O <=> 2,4,5-Trichloro-2,5-cyclohexadiene-1-ol + Hydrochloric acid (R05369, EC 3.8.1.5). Catalysed by haloalkane dehalogenase: dhaA.
- 2,4,5-Trichloro-2,5-cyclohexadiene-1-ol + H2O <=> 2,5-Dichloro-2,5-cyclohexadiene-1,4-diol + Hydrochloric acid (R05370, EC 3.8.1.5). Catalysed by haloalkane dehalogenase: dhaA.

Other genes on the map:
- MSEDJ_01210: steroid Delta-isomerase [K01822; EC 5.3.3.1]
- MSEDJ_55200: steroid Delta-isomerase [K01822; EC 5.3.3.1]
- atpB (MSEDJ_52030): F-type H+-transporting ATPase subunit a [K02108]
- atpFH (MSEDJ_52000): F-type H+-transporting ATPase subunit b [K02109, K02113]
- atpF (MSEDJ_52010): F-type H+-transporting ATPase subunit b [K02109]
- atpE (MSEDJ_52020): F-type H+-transporting ATPase subunit c [K02110]
- atpA (MSEDJ_51990): ATP synthase subunit alpha [K02111; EC 7.1.2.2, 7.2.2.1]
- atpD (MSEDJ_51970): ATP synthase subunit beta [K02112; EC 7.1.2.2, 7.2.2.1]
- atpC (MSEDJ_51960): F-type H+-transporting ATPase subunit epsilon [K02114]
- atpG (MSEDJ_51980): F-type H+-transporting ATPase subunit gamma [K02115]
- ctaD (MSEDJ_32580): putative cytochrome c oxidase subunit 1 [K02274; EC 7.1.1.9]
- MSEDJ_56070: cytochrome c oxidase subunit 1 [K02274; EC 7.1.1.9]
- MSEDJ_46660: cytochrome c oxidase subunit II [K02275; EC 7.1.1.9]
- MSEDJ_46590: cytochrome b [K02276; EC 7.1.1.9]
- MSEDJ_56180: cytochrome b [K02276; EC 7.1.1.9]
- nagB_1 (MSEDJ_21710): glucosamine-6-phosphate deaminase [K02564; EC 3.5.99.6]
- nagB_2 (MSEDJ_30100): glucosamine-6-phosphate deaminase [K02564; EC 3.5.99.6]
- pbpB (MSEDJ_46320): penicillin-binding protein PbpB [K03587; EC 3.4.16.4]
- MSEDJ_44440: (2Fe-2S)-binding protein [K03862; EC 1.14.13.82]
- MSEDJ_44450: flavodoxin [K03863]
- ndh_1 (MSEDJ_08820): NADH dehydrogenase [K03885; EC 1.6.5.9]
- MSEDJ_11220: dehydrogenase [K03885; EC 1.6.5.9]
- MSEDJ_30310: pyridine nucleotide-disulfide oxidoreductase [K03885; EC 1.6.5.9]
- MSEDJ_40670: dehydrogenase [K03885; EC 1.6.5.9]
- MSEDJ_40680: pyridine nucleotide-disulfide oxidoreductase [K03885; EC 1.6.5.9]
- ndh_2 (MSEDJ_42020): NADH dehydrogenase [K03885; EC 1.6.5.9]
- MSEDJ_43480: NADH dehydrogenase [K03885; EC 1.6.5.9]
- MSEDJ_57410: dehydrogenase [K03885; EC 1.6.5.9]
- MSEDJ_46600: ubiquinol-cytochrome C reductase cytochrome C subunit [K03889; EC 7.1.1.8]
- MSEDJ_46610: ubiquinol-cytochrome c reductase iron-sulfur subunit [K03890; EC 7.1.1.8]
- MSEDJ_21250: ubiquinol-cytochrome c reductase cytochrome b subunit [K03891; EC 7.1.1.8]
- MSEDJ_46620: ubiquinol-cytochrome c reductase cytochrome b subunit [K03891; EC 7.1.1.8]
- pbpA (MSEDJ_13120): penicillin-binding protein A [K05364]
- MSEDJ_25620: D-alanyl-D-alanine carboxypeptidase [K07258; EC 3.4.16.4]
- MSEDJ_33890: D-alanyl-D-alanine carboxypeptidase [K07258; EC 3.4.16.4]
- MSEDJ_33900: D-alanyl-D-alanine carboxypeptidase [K07258; EC 3.4.16.4]
- dacB (MSEDJ_03100): D-alanyl-D-alanine carboxypeptidase [K07259; EC 3.4.16.4, 3.4.21.-]
- MSEDJ_44790: peptidase S13 (D-alanyl-D-alanine carboxypeptidase [K07259; EC 3.4.16.4, 3.4.21.-]
- aftA (MSEDJ_06270): arabinofuranosyltransferase AftA [K13686; EC 2.4.2.46]
- MSEDJ_40750: hypothetical protein [K18479; EC 5.3.1.31]
- ctaF (MSEDJ_46650): cytochrome c oxidase polypeptide 4 [K27109; EC 7.1.1.9]

This pathway is Metabolic pathways - Mycolicibacterium sediminis.
KEGG pathway msei01100

Modules complete in this genome:
- Valine/isoleucine biosynthesis, pyruvate => valine / 2-oxobutanoate => isoleucine (M00019)
- Serine biosynthesis, glycerate-3P => serine (M00020)
- Shikimate pathway, phosphoenolpyruvate + erythrose-4P => chorismate (M00022)
- GABA (gamma-Aminobutyrate) shunt (M00027)
- Tetrahydrofolate biosynthesis, GTP => THF (M00126)
- C10-C20 isoprenoid biosynthesis, bacteria (M00364)
- C10-C20 isoprenoid biosynthesis, archaea (M00365)
- Histidine biosynthesis, PRPP => histidine (M00026)
- Ornithine biosynthesis, glutamate => ornithine (M00028)
- Methionine degradation (M00035)
- De novo purine biosynthesis, PRPP + glutamine => IMP (M00048)
- Adenine ribonucleotide biosynthesis, IMP => ADP,ATP (M00049)
- Guanine ribonucleotide biosynthesis, IMP => GDP,GTP (M00050)
- Pyrimidine ribonucleotide biosynthesis, UMP => UDP/UTP,CDP/CTP (M00052)
- Deoxyribonucleotide biosynthesis, ADP/GDP/CDP/UDP => dATP/dGTP/dCTP/dUTP (M00053)
- beta-Oxidation, acyl-CoA synthesis (M00086)
- Cysteine biosynthesis, homocysteine + serine => cysteine (M00338)
- NADH:quinone oxidoreductase, prokaryotes (M00144)
- Succinate dehydrogenase, prokaryotes (M00149)
- Citrate cycle, first carbon oxidation, oxaloacetate => 2-oxoglutarate (M00010)
- Citrate cycle, second carbon oxidation, 2-oxoglutarate => oxaloacetate (M00011)
- Glyoxylate cycle (M00012)
- Glycolysis, core module involving three-carbon compounds (M00002)
- Gluconeogenesis, oxaloacetate => fructose-6P (M00003)
- Pentose phosphate pathway (Pentose phosphate cycle) (M00004)
- PRPP biosynthesis, ribose-5P => PRPP (M00005)
- Pentose phosphate pathway, oxidative phase, glucose-6P => ribulose-5P (M00006)
- Glycolysis (Embden-Meyerhof pathway), glucose => pyruvate (M00001)
- NAD biosynthesis, aspartate => quinolinate => NAD (M00115)
- Pentose phosphate pathway, non-oxidative phase, fructose-6P => ribose-5P (M00007)
- Citrate cycle (TCA cycle, Krebs cycle) (M00009)
- Proline biosynthesis, glutamate => proline (M00015)
- Lysine biosynthesis, succinyl-DAP pathway, aspartate => lysine (M00016)
- Threonine biosynthesis, aspartate => homoserine => threonine (M00018)
- Coenzyme A biosynthesis, pantothenate => CoA (M00120)
- Cobalamin biosynthesis, cobyrinate a,c-diamide => cobalamin (M00122)
- Biotin biosynthesis, pimeloyl-ACP/CoA => biotin (M00123)
- C5 isoprenoid biosynthesis, non-mevalonate pathway (M00096)
- Lycopene biosynthesis, geranylgeranyl-PP => lycopene (M00097)
- Propanoyl-CoA metabolism, propanoyl-CoA => succinyl-CoA (M00741)
- Assimilatory sulfate reduction, sulfate => H2S (M00176)
- Trans-cinnamate degradation, trans-cinnamate => acetyl-CoA (M00545)
- Purine degradation, xanthine => urea (M00546)
- Cytochrome bc1 complex respiratory unit (M00151)
- Cytochrome c oxidase, prokaryotes (M00155)
- UDP-Glc biosynthesis, Glc => UDP-Glc (M00549)
- Galactonate degradation, De Ley-Doudoroff pathway, galactonate => glycerate-3P (M00552)
- Betaine biosynthesis, choline => betaine (M00555)
- Glycine cleavage system (M00621)
- Galactose degradation, Leloir pathway, galactose => alpha-D-glucose-1P (M00632)
- UDP-Gal biosynthesis, Gal => UDP-Gal (M00554)
- Isoleucine biosynthesis, threonine => 2-oxobutanoate => isoleucine (M00570)
- F-type ATPase, prokaryotes and chloroplasts (M00157)
- Phosphate acetyltransferase-acetate kinase pathway, acetyl-CoA => acetate (M00579)
- Leucine biosynthesis, 2-oxoisovalerate => 2-oxoisocaproate (M00432)
- Fatty acid biosynthesis, initiation (M00082)
- Fatty acid biosynthesis, elongation (M00083)
- CAM (Crassulacean acid metabolism), dark (M00168)
- Pyruvate oxidation, pyruvate => acetyl-CoA (M00307)
- beta-Oxidation (M00087)
- Phosphatidylethanolamine (PE) biosynthesis, PA => PS => PE (M00093)
- Arginine biosynthesis, ornithine => arginine (M00844)
- Siroheme biosynthesis, glutamyl-tRNA => siroheme (M00846)
- dTDP-L-Rha biosynthesis, Glc-1P => dTDP-L-Rha (M00793)
- Glycogen biosynthesis, glucose-1P => glycogen/starch (M00854)
- Lipoic acid biosynthesis, plants and bacteria, octanoyl-ACP => dihydrolipoyl-E2/H (M00881)
- Pyrimidine deoxyribonucleotide biosynthesis, UDP => dTTP (M00938)
- Proline degradation, proline => glutamate (M00970)
- Proline metabolism (M00972)
- Guanine ribonucleotide degradation, GMP => Urate (M00959)
- Heme biosynthesis, bacteria, glutamyl-tRNA => coproporphyrin III => heme (M00926)
- UDP-GlcNAc biosynthesis, prokaryotes, Fru-6P => UDP-GlcNAc (M00909)
- Adenine ribonucleotide degradation, AMP => Urate (M00958)
- Pyridoxal phosphate biosynthesis, R5P + glyceraldehyde-3P + glutamine => pyridoxal-P (M00916)
- UDP-MurNAc biosynthesis, Fru-6P => UDP-MurNAc (M00995)
- GDP-L-Fuc biosynthesis, GDP-Man => GDP-L-Fuc (M01016)
- Ergothioneine biosynthesis, bacteria, histidine => ergothioneine (M01062)
- Ornithine-ammonia cycle (M00978)
- Galactofuranan biosynthesis, decaprenyl phosphate + UDP-GlcNAc (+ dTDP-Rha/UDP-Galf) => GL-5 (M00888)
- GDP-D-Rha4N biosynthesis, Fru-6P => GDP-D-Rha4N (M01006)
- Mycolic acid biosynthesis, meromycolic acid + alpha-carboxyacyl-CoA + trehalose => TMM => TDM/mAGP/GMM (M00887)
- UDP-Galf biosynthesis, UDP-Glc => UDP-Galf (M01004)
- GDP-Man biosynthesis, Fru-6P => GDP-Man (M01000)
